Pantothenate and CoA biosynthesis in [Eubacterium] sp. CAG:581 (metagenomic species pangenome msp_0529)
Subsystem of Gut microbiome atlas model msp_0529, a genome-scale metabolic model of [Eubacterium] sp. CAG:581 (metagenomic species pangenome msp_0529). It holds 13 reactions.
The model file names no subsystems; reactions are grouped by the subsystem or pathway that their identifiers have in BiGG, VMH, KEGG or MetaCyc, so a group may be only a fragment of its pathway.

- 2 Pyruvate + H+ => CO2 + ALCTT in the cytosol. 2-Acetolactate pyruvate-lyase (carboxylating) (EC 2.2.1.6, 4.1.3.18), no gene assigned.
- NADPH + H+ + ALCTT => NADP + 2,3-Dihydroxy-isovalerate in the cytosol. 2,3-Dihydroxy-3-methylbutanoate:NADP+ oxidoreductase (isomerizing) (EC 1.1.1.86), no gene assigned.
- 2,3-Dihydroxy-isovalerate => H2O + 3-Methyl-2-oxobutanoate in the cytosol. 2,3-Dihydroxy-3-methylbutanoate hydro-lyase (EC 4.2.1.9), no gene assigned.
- H2O + 3-Methyl-2-oxobutanoate + 5-10-Methylenetetrahydrofolate <=> Tetrahydrofolate + 2-Dehydropantoate in the cytosol. 5,10-Methylenetetrahydrofolate:3-methyl-2-oxobutanoate (EC 2.1.2.11), no gene assigned.
- NADPH + H+ + 2-Dehydropantoate => NADP + Pantoate in the cytosol. (R)-Pantoate:NADP+ 2-oxidoreductase (EC 1.1.1.169), no gene assigned.
- ATP + Pantetheine => ADP + Phosphopantetheine in the cytosol. ATP:pantothenate 4'-phosphotransferase (EC 2.7.1.33, 2.7.1.34), no gene assigned.
- ATP + Phosphopantetheine <=> PPi + Dephospho-CoA in the cytosol. ATP:pantetheine-4'-phosphate adenylyltransferase (EC 2.7.7.3), no gene assigned.
- ATP + Dephospho-CoA => ADP + CoA in the cytosol. ATP:dephospho-CoA 3'-phosphotransferase (EC 2.7.1.24), no gene assigned.
- ATP + N-Pantothenoylcysteine <=> ADP + (R)-4'-Phosphopantothenoyl-L-cysteine in the cytosol. ATP:pantothenate 4'-phosphotransferase (EC 2.7.1.33), no gene assigned.
- H+ + (R)-4'-Phosphopantothenoyl-L-cysteine => CO2 + Phosphopantetheine in the cytosol. N-[(R)-4'-Phosphopantothenoyl]-L-cysteine carboxy-lyase (EC 4.1.1.36), no gene assigned.
- CoA + apo-ACP => Adenosine 3-5-bisphosphate + ACP in the cytosol. CoA:apo-[acyl-carrier-protein] pantetheinephosphotransferase (EC 2.7.8.7), no gene assigned.
- ATP + PAN => ADP + 4-phosphopantothenate in the cytosol. ATP:pantothenate 4'-phosphotransferase (EC 2.7.1.33), no gene assigned.
- CTP + L-Cysteine + 4-phosphopantothenate => PPi + CMP + (R)-4'-Phosphopantothenoyl-L-cysteine in the cytosol. phosphopantothenate-cysteine ligase (EC 6.3.2.5), no gene assigned.